# De Novo Triacylglycerol Biosynthesis TG(18:1(9Z)/18:3(6Z,9Z,12Z)/20:4(5Z,8Z,11Z,14Z)) (SMP0022387, PW023262)

Organism: Homo sapiens
Category: Metabolic

## Summary
A triglyceride (TG, triacylglycerol, TAG, or triacylglyceride) is an ester derived from glycerol and three fatty acids. Triglycerides are the main constituents of body fat in humans and other animals, as well as vegetable fat. They are also present in the blood to enable the bidirectional transference of adipose fat and blood glucose from the liver, and are a major component of human skin oils. (Wikipedia) De novo biosynthesis of triglycerides is also known as the phosphatidic acid pathway, and it is mainly associated with the liver and adipose tissue. All membrane-localized enzymes are coloured dark green in the image. First, dihydroxyacetone phosphate (or glycerone phosphate) from glycolysis is used by the cytosolic enzyme glycerol-3-phosphate dehydrogenase [NAD(+)] to synthesize sn-glycerol 3-phosphate. Second, the mitochondrial outer membrane enzyme glycerol-3-phosphate acyltransferase esterifies an acyl-group to the sn-1 position of sn-glycerol 3-phosphate to form 1-acyl-sn-glycerol 3-phosphate (lysophosphatidic acid or LPA). The next three steps are localized to the endoplasmic reticulum membrane. The enzyme 1-acyl-sn-glycerol-3-phosphate acyltransferase converts LPA into phosphatidic acid (1,2-diacyl-sn-glycerol 3-phosphate) by esterifying an acyl-group to the sn-2 position of the glycerol backbone. Next, magnesium-dependent phosphatidate phosphatase catalyzes the conversion of phosphatidic acid into diacylglycerol. Last, the enzyme diacylglycerol O-acyltransferase synthesizes triacylglycerol from diacylglycerol and a fatty acyl-CoA.

## Proteins
1-acyl-sn-glycerol-3-phosphate acyltransferase alpha (AGPAT1, Q99943); Diacylglycerol O-acyltransferase 1 (DGAT1, O75907); Glycerol-3-phosphate acyltransferase 1, mitochondrial (GPAM, Q9HCL2); Glycerol-3-phosphate dehydrogenase [NAD(+)], cytoplasmic (GPD1, P21695); Phosphatidate phosphatase LPIN1 (LPIN1, Q14693)

## Metabolites
Arachidonyl-CoA; Coenzyme A; DG(18:1(9Z)/18:3(6Z,9Z,12Z)/0:0); Dihydroxyacetone phosphate; Glycerol 3-phosphate; Hydrogen Ion; LPA(18:1(9Z)/0:0); NAD; NADH; Oleoyl-CoA; PA(18:1(9Z)/18:3(6Z,9Z,12Z)); Phosphate; TG(18:1(9Z)/18:3(6Z,9Z,12Z)/20:4(5Z,8Z,11Z,14Z)); Water; gamma-Linolenoyl-CoA

## Steps
1. NADH + Dihydroxyacetone phosphate + Hydrogen Ion => NAD + Glycerol 3-phosphate; enzyme: Glycerol-3-phosphate dehydrogenase [NAD(+)], cytoplasmic (GPD1)
2. Oleoyl-CoA + Glycerol 3-phosphate => Coenzyme A + LPA(18:1(9Z)/0:0); enzyme: Glycerol-3-phosphate acyltransferase 1, mitochondrial (GPAM)
3. LPA(18:1(9Z)/0:0) + gamma-Linolenoyl-CoA => Coenzyme A + PA(18:1(9Z)/18:3(6Z,9Z,12Z)); enzyme: 1-acyl-sn-glycerol-3-phosphate acyltransferase alpha (AGPAT1)
4. Water + PA(18:1(9Z)/18:3(6Z,9Z,12Z)) => DG(18:1(9Z)/18:3(6Z,9Z,12Z)/0:0) + Phosphate; enzyme: Phosphatidate phosphatase LPIN1 (LPIN1)
5. Arachidonyl-CoA + DG(18:1(9Z)/18:3(6Z,9Z,12Z)/0:0) => Coenzyme A + TG(18:1(9Z)/18:3(6Z,9Z,12Z)/20:4(5Z,8Z,11Z,14Z)); enzyme: Diacylglycerol O-acyltransferase 1 (DGAT1)

## Linked pathways
Glycolysis via Dihydroxyacetone phosphate

## References
PMID 18238778, PMID 21873652, PMID 16214399, PMID 8944226, PMID 24549054, PMID 7772607, PMID 14702039, PMID 17974005